Pathway: Valine, leucine and isoleucine biosynthesis - Streptomyces sp. SM17
KEGG pathway stsm00290
Organism: Streptomyces sp. SM17 (Prokaryotes > Bacteria > Actinomycetota > Streptomyces)
Genes are placed on KEGG's reference pathway by orthology. The organism may not use every step.
Only part of this genome's gene assignments is listed here.
Class: Metabolism > Amino acid metabolism

Reactions
* Pyruvate => (S)-2-Acetolactate. (S)-2-Acetolactate + CO2 <=> 2 Pyruvate (R00226, EC 2.2.1.6). Catalysed by acetolactate synthase I/II/III large subunit: B9S66_23180.
* 2-Oxobutanoate => (S)-2-Aceto-2-hydroxybutanoate. Pyruvate + 2-Oxobutanoate <=> (S)-2-Aceto-2-hydroxybutanoate + CO2 (R08648, EC 2.2.1.6). Catalysed by acetolactate synthase I/II/III large subunit: B9S66_23180.
* (R)-2-Methylmalate => 2-Methylmaleate. (R)-2-Methylmalate <=> 2-Methylmaleate + H2O (R03896, EC 4.2.1.35). Catalysed by 3-isopropylmalate/(R)-2-methylmalate dehydratase small subunit: leuD (B9S66_23515).
* 2-Methylmaleate => D-erythro-3-Methylmalate. 2-Methylmaleate + H2O <=> D-erythro-3-Methylmalate (R03898, EC 4.2.1.35). Catalysed by 3-isopropylmalate/(R)-2-methylmalate dehydratase small subunit: leuD.
* alpha-Isopropylmalate <=> 2-Isopropylmaleate. alpha-Isopropylmalate <=> 2-Isopropylmaleate + H2O (R03968, EC 4.2.1.33). Catalysed by 3-isopropylmalate/(R)-2-methylmalate dehydratase small subunit: leuD.
* (2R,3S)-3-Isopropylmalate <=> 2-Isopropylmaleate. (2R,3S)-3-Isopropylmalate <=> 2-Isopropylmaleate + H2O (R04001, EC 4.2.1.33). Catalysed by 3-isopropylmalate/(R)-2-methylmalate dehydratase small subunit: leuD.
* 3-Methyl-2-oxobutanoic acid <=> L-Valine. L-Valine + Pyruvate <=> 3-Methyl-2-oxobutanoic acid + L-Alanine (R01215, EC 2.6.1.66). Catalysed by alanine-synthesizing transaminase: B9S66_09570, B9S66_17120.

Modules complete in this genome
* Isoleucine biosynthesis, threonine => 2-oxobutanoate => isoleucine (M00570)
